Pathway: Metabolic pathways - Litorivicinus lipolyticus (part 6 of 7)
KEGG pathway llp01100
Organism: Litorivicinus lipolyticus (Prokaryotes > Bacteria > other Gammaproteobacteria > Litorivicinus)
The steps and any description are KEGG's general ones. This genome's genes are matched to them by orthology.

[Further reactions]
* GTP <=> GMP. GTP + H2O <=> GMP + Diphosphate (R00426, EC 3.6.1.9). Catalysed by nucleoside triphosphate diphosphatase: mazG.
* GTP <=> Guanosine 3'-diphosphate 5'-triphosphate. ATP + GTP <=> AMP + Guanosine 3'-diphosphate 5'-triphosphate (R00429, EC 2.7.6.5). Catalysed by GTP pyrophosphokinase: relA (GH975_07120); GTP diphosphokinase / guanosine-3',5'-bis(diphosphate) 3'-diphosphatase: GH975_00955.
* Guanosine 3',5'-bis(diphosphate) <=> GDP. Guanosine 3',5'-bis(diphosphate) + H2O <=> GDP + Diphosphate (R00336, EC 3.1.7.2). Catalysed by GTP diphosphokinase / guanosine-3',5'-bis(diphosphate) 3'-diphosphatase: GH975_00955.
* GDP <=> GTP. GTP + Pyruvate <=> GDP + Phosphoenolpyruvate (R00430, EC 2.7.1.40). Catalysed by pyruvate kinase: pyk.
* GTP <=> 3',5'-Cyclic GMP. GTP <=> 3',5'-Cyclic GMP + Diphosphate (R00434, EC 4.6.1.1). Catalysed by adenylate cyclase: GH975_07920; adenylate cyclase, class 1: GH975_00510.
* Guanine <=> GMP. GMP + Diphosphate <=> Guanine + 5-Phospho-alpha-D-ribose 1-diphosphate (R01229, EC 2.4.2.8). Catalysed by hypoxanthine phosphoribosyltransferase: GH975_08945.
* Xanthine <=> Xanthosine 5'-phosphate. Xanthosine 5'-phosphate + Diphosphate <=> Xanthine + 5-Phospho-alpha-D-ribose 1-diphosphate (R02142, EC 2.4.2.8). Catalysed by hypoxanthine phosphoribosyltransferase: GH975_08945.
* Xanthosine 5'-phosphate <=> Xanthosine. Xanthosine 5'-phosphate + H2O <=> Xanthosine + Orthophosphate (R02719, EC 3.1.3.5). Catalysed by 5'/3'-nucleotidase: surE.
* Xanthosine <=> Xanthine. Xanthosine + Orthophosphate <=> Xanthine + alpha-D-Ribose 1-phosphate (R02297, EC 2.4.2.1). Catalysed by purine/pyrimidine-nucleoside phosphorylase: GH975_02495.
* dGTP <=> dGMP. dGTP + H2O <=> dGMP + Diphosphate (R01855, EC 3.6.1.-). Catalysed by XTP/dITP diphosphohydrolase: rdgB (GH975_01085).
* dGTP <=> Deoxyguanosine. dGTP + H2O <=> Deoxyguanosine + Triphosphate (R01856, EC 3.1.5.1). Catalysed by dGTPase: dgt (GH975_04020).
* Deoxyguanosine <=> dGMP. dGMP + H2O <=> Deoxyguanosine + Orthophosphate (R01968, EC 3.1.3.5). Catalysed by 5'/3'-nucleotidase: surE.
* Dihydrofolate <=> Folate. Dihydrofolate + NAD+ <=> Folate + NADH + H+ (R02235, EC 1.5.1.3). Catalysed by dihydrofolate reductase: GH975_00445.
* Folate <=> Tetrahydrofolate. Tetrahydrofolate + 2 NAD+ <=> Folate + 2 NADH + 2 H+ (R00937, EC 1.5.1.3). Catalysed by dihydrofolate reductase: GH975_00445.
* Tetrahydrofolate <=> 10-Formyltetrahydrofolate. 10-Formyltetrahydrofolate + H2O <=> Formate + Tetrahydrofolate (R00944, EC 3.5.1.10). Catalysed by formyltetrahydrofolate deformylase: purU (GH975_07500), purU (GH975_08305).
* Folinic acid <=> 5,10-Methenyltetrahydrofolate. ATP + Folinic acid + H+ <=> ADP + Orthophosphate + 5,10-Methenyltetrahydrofolate (R02301, EC 6.3.3.2). Catalysed by 5-formyltetrahydrofolate cyclo-ligase: GH975_01470.
* Tetrahydrofolate <=> 10-Formyltetrahydrofolate. L-Methionyl-tRNA + 10-Formyltetrahydrofolate <=> Tetrahydrofolate + N-Formylmethionyl-tRNA (R03940, EC 2.1.2.9). Catalysed by methionyl-tRNA formyltransferase: GH975_00725, GH975_08655.
* Tetrahydrofolate <=> 5,10-Methenyltetrahydrofolate. 5'-Phosphoribosylglycinamide + 5,10-Methenyltetrahydrofolate + H2O <=> 5'-Phosphoribosyl-N-formylglycinamide + Tetrahydrofolate (R04326, EC 2.1.2.2). Catalysed by phosphoribosylglycinamide formyltransferase 1: GH975_09025.
* Folate <=> Tetrahydrofolate. Tetrahydrofolate + 2 NADP+ <=> Folate + 2 NADPH + 2 H+ (R00940, EC 1.5.1.3). Catalysed by dihydrofolate reductase: GH975_00445.
* Dihydrofolate <=> Folate. Dihydrofolate + NADP+ <=> Folate + NADPH + H+ (R02236, EC 1.5.1.3). Catalysed by dihydrofolate reductase: GH975_00445.
* L-Methionine <=> Methanethiol. O-Acetyl-L-homoserine + Methanethiol <=> L-Methionine + Acetate (R00651, EC 2.5.1.49). Catalysed by O-acetylhomoserine (thiol)-lyase: GH975_06255.
* Thiosulfate <=> Sulfite. Thiosulfate + Cyanide ion <=> Sulfite + Thiocyanate (R01931, EC 2.8.1.1). Catalysed by thiosulfate/3-mercaptopyruvate sulfurtransferase: GH975_03240; thiosulfate sulfurtransferase: glpE (GH975_11265).
* P1,P4-Bis(5'-adenosyl)tetraphosphate <=> ADP. P1,P4-Bis(5'-adenosyl)tetraphosphate + H2O <=> 2 ADP (R00125, EC 3.6.1.41). Catalysed by bis(5'-nucleosyl)-tetraphosphatase (symmetrical): GH975_11260.
* AMP <=> Adenine. AMP + H2O <=> Adenine + D-Ribose 5-phosphate (R00182, EC 3.2.2.4). Catalysed by pyrimidine/purine-5'-nucleotide nucleosidase: GH975_08250.
* Adenosine <=> Adenine. Adenosine + Orthophosphate <=> Adenine + alpha-D-Ribose 1-phosphate (R01561, EC 2.4.2.1). Catalysed by purine-nucleoside/S-methyl-5'-thioadenosine phosphorylase / adenosine deaminase: pgeF; purine/pyrimidine-nucleoside phosphorylase: GH975_02495.
* AMP <=> Adenine. AMP + Diphosphate <=> Adenine + 5-Phospho-alpha-D-ribose 1-diphosphate (R00190, EC 2.4.2.7). Catalysed by adenine phosphoribosyltransferase: GH975_02410.
* ATP <=> AMP. ATP + H2O <=> AMP + Diphosphate (R00087, EC 3.6.1.9). Catalysed by nucleoside triphosphate diphosphatase: mazG.
* ATP <=> 3',5'-Cyclic AMP. ATP <=> 3',5'-Cyclic AMP + Diphosphate (R00089, EC 4.6.1.1). Catalysed by adenylate cyclase: GH975_07920; adenylate cyclase, class 1: GH975_00510.
* dATP <=> dADP. dATP + Pyruvate <=> dADP + Phosphoenolpyruvate (R01138, EC 2.7.1.40). Catalysed by pyruvate kinase: pyk.
* dADP <=> dAMP. ATP + dAMP <=> ADP + dADP (R01547, EC 2.7.4.3). Catalysed by adenylate kinase: GH975_07105.
* dAMP <=> Deoxyadenosine. dAMP + H2O <=> Deoxyadenosine + Orthophosphate (R02088, EC 3.1.3.5). Catalysed by 5'/3'-nucleotidase: surE.
* Cob(I)yrinate a,c diamide <=> Adenosyl cobyrinate a,c diamide. Cob(I)yrinate a,c diamide + ATP <=> Adenosyl cobyrinate a,c diamide + Triphosphate (R05220, EC 2.5.1.17). Catalysed by cob(I)alamin adenosyltransferase: GH975_02835.
* 1-(5'-Phosphoribosyl)-5-amino-4-imidazolecarboxamide <=> 5-Amino-4-imidazolecarboxyamide. 1-(5'-Phosphoribosyl)-5-amino-4-imidazolecarboxamide + Diphosphate <=> 5-Amino-4-imidazolecarboxyamide + 5-Phospho-alpha-D-ribose 1-diphosphate (R04378, EC 2.4.2.7). Catalysed by adenine phosphoribosyltransferase: GH975_02410.
* IMP <=> Hypoxanthine. IMP + Diphosphate <=> Hypoxanthine + 5-Phospho-alpha-D-ribose 1-diphosphate (R01132, EC 2.4.2.8). Catalysed by hypoxanthine phosphoribosyltransferase: GH975_08945.
* Dimethylallyl diphosphate <=> tRNA containing 6-isopentenyladenosine. Dimethylallyl diphosphate + tRNA adenine <=> Diphosphate + tRNA containing 6-isopentenyladenosine (R01122, EC 2.5.1.75). Catalysed by tRNA dimethylallyltransferase: miaA (GH975_01825).
* D-Fructose <=> D-Fructose 6-phosphate. ATP + D-Fructose <=> ADP + D-Fructose 6-phosphate (R00760, EC 2.7.1.4). Catalysed by fructokinase: GH975_04690.
* D-Fructose 1-phosphate <=> Glycerone phosphate. D-Fructose 1-phosphate <=> Glycerone phosphate + D-Glyceraldehyde (R02568, EC 4.1.2.13). Catalysed by fructose-bisphosphate aldolase, class II: GH975_01420.
* alpha-D-Glucose <=> beta-D-Glucose (R01602, EC 5.1.3.3). Catalysed by aldose 1-epimerase: GH975_03535.
* beta-D-Glucose <=> beta-D-Glucose 6-phosphate. ATP + beta-D-Glucose <=> ADP + beta-D-Glucose 6-phosphate (R01600, EC 2.7.1.2). Catalysed by glucokinase: glk.
* CTP <=> CMP. CTP + H2O <=> CMP + Diphosphate (R00515, EC 3.6.1.9, 3.6.1.-). Catalysed by nucleoside triphosphate diphosphatase: mazG; nucleoside triphosphate pyrophosphatase: GH975_10600.
* CMP <=> Cytosine. CMP + H2O <=> Cytosine + D-Ribose 5-phosphate (R00510, EC 3.2.2.10). Catalysed by pyrimidine/purine-5'-nucleotide nucleosidase: GH975_08250.
* CMP <=> Cytidine. CMP + H2O <=> Cytidine + Orthophosphate (R00511, EC 3.1.3.5). Catalysed by 5'/3'-nucleotidase: surE.
* Cytidine <=> Uridine. Cytidine + H2O <=> Uridine + Ammonia (R01878, EC 3.5.4.5). Catalysed by cytidine deaminase: cdd (GH975_11620).
* Cytidine <=> Cytosine. Cytidine + Orthophosphate <=> Cytosine + alpha-D-Ribose 1-phosphate (R02296, EC 2.4.2.2). Catalysed by purine/pyrimidine-nucleoside phosphorylase: GH975_02495.
* CDP <=> CMP. ATP + CMP <=> ADP + CDP (R00512, EC 2.7.4.25). Catalysed by CMP/dCMP kinase: GH975_05490.
* dCTP <=> dUTP. dCTP + H2O <=> dUTP + Ammonia (R02325, EC 3.5.4.13). Catalysed by dCTP deaminase: GH975_04185.
* dUDP <=> dUMP. ATP + dUMP <=> ADP + dUDP (R02098, EC 2.7.4.9). Catalysed by dTMP kinase: GH975_04345.
* L-Serine <=> Dehydroalanine. L-Serine <=> Dehydroalanine + H2O (R00590, EC 4.3.1.17). Catalysed by L-serine dehydratase: GH975_07495.
* L-Serine <=> 5,10-Methylenetetrahydromethanopterin. L-Serine + 5,6,7,8-Tetrahydromethanopterin <=> 5,10-Methylenetetrahydromethanopterin + Glycine + H2O (R09099, EC 2.1.2.1). Catalysed by glycine hydroxymethyltransferase: GH975_09135.
* D-Glycerate <=> 2-Hydroxy-3-oxopropanoate. D-Glycerate + NAD+ <=> 2-Hydroxy-3-oxopropanoate + NADH + H+ (R01745, EC 1.1.1.60). Catalysed by 2-hydroxy-3-oxopropionate reductase: GH975_02370.
* D-Glycerate <=> 2-Hydroxy-3-oxopropanoate. D-Glycerate + NADP+ <=> 2-Hydroxy-3-oxopropanoate + NADPH + H+ (R01747, EC 1.1.1.60). Catalysed by 2-hydroxy-3-oxopropionate reductase: GH975_02370.
* Chitobiose <=> N-Acetyl-D-glucosamine. Chitobiose + H2O <=> 2 N-Acetyl-D-glucosamine (R00022, EC 3.2.1.52). Catalysed by beta-N-acetylhexosaminidase: GH975_01975.
* Uroporphyrinogen I <=> Coproporphyrinogen I. Uroporphyrinogen I <=> Coproporphyrinogen I + 4 CO2 (R04972, EC 4.1.1.37). Catalysed by uroporphyrinogen decarboxylase: GH975_01640.
* Heme <=> Heme O. Heme + H2O + trans,trans-Farnesyl diphosphate <=> Heme O + Diphosphate (R07411, EC 2.5.1.141). Catalysed by heme o synthase: GH975_00840.
* Heme O <=> Heme A. Heme O + H2O + 2 Acceptor <=> Heme A + 2 Reduced acceptor (R07412, EC 1.17.99.9). Catalysed by heme a synthase: GH975_00835.
* Hydroxyproline <=> L-1-Pyrroline-3-hydroxy-5-carboxylate. Hydroxyproline + NAD+ <=> L-1-Pyrroline-3-hydroxy-5-carboxylate + NADH + H+ (R03291, EC 1.5.1.2). Catalysed by pyrroline-5-carboxylate reductase: GH975_01110.
* Hydroxyproline <=> L-1-Pyrroline-3-hydroxy-5-carboxylate. Hydroxyproline + NADP+ <=> L-1-Pyrroline-3-hydroxy-5-carboxylate + NADPH + H+ (R03293, EC 1.5.1.2). Catalysed by pyrroline-5-carboxylate reductase: GH975_01110.
* alpha-D-Ribose 1-phosphate <=> D-Ribose 5-phosphate (R01057, EC 5.4.2.2). Catalysed by phosphomannomutase / phosphoglucomutase: GH975_01000.
* UMP <=> UTP. UTP + H2O <=> UMP + Diphosphate (R00662, EC 3.6.1.9, 3.6.1.-). Catalysed by nucleoside triphosphate diphosphatase: mazG; nucleoside triphosphate pyrophosphatase: GH975_10600.
* UMP <=> Uridine. UMP + H2O <=> Uridine + Orthophosphate (R00963, EC 3.1.3.5). Catalysed by 5'/3'-nucleotidase: surE.
* UMP <=> Uracil. UMP + H2O <=> Uracil + D-Ribose 5-phosphate (R12955, EC 3.2.2.10). Catalysed by pyrimidine/purine-5'-nucleotide nucleosidase: GH975_08250.
* Riboflavin <=> FMN. FMN + H2O <=> Riboflavin + Orthophosphate (R00548, EC 3.1.3.102). Catalysed by FMN hydrolase / 5-amino-6-(5-phospho-D-ribitylamino)uracil phosphatase: GH975_01675.
* Thiamin diphosphate <=> Thiamin monophosphate. Thiamin diphosphate + H2O <=> Thiamin monophosphate + Orthophosphate (R00615, EC 3.6.1.-). Catalysed by ribosome biogenesis GTPase / thiamine phosphate phosphatase: rsgA.
* Thiamin diphosphate <=> Thiamin triphosphate. Thiamin diphosphate + ADP <=> Thiamin triphosphate + AMP (R11319, EC 2.7.4.3). Catalysed by adenylate kinase: GH975_07105.
* Inositol 1-phosphate <=> myo-Inositol. Inositol 1-phosphate + H2O <=> myo-Inositol + Orthophosphate (R01185, EC 3.1.3.25). Catalysed by myo-inositol-1(or 4)-monophosphatase: GH975_03655, GH975_08090.
* Menaquinone <=> Menaquinol. Menaquinone + H+ + NADH <=> Menaquinol + NAD+ (R02964, EC 1.6.5.2). Catalysed by NAD(P)H dehydrogenase (quinone): GH975_09050.
* 2-Polyprenyl-6-methoxyphenol <=> 2-Polyprenyl-6-methoxy-1,4-benzoquinone. 2-Polyprenyl-6-methoxyphenol + Oxygen <=> 2-Polyprenyl-6-methoxy-1,4-benzoquinone + H2O (R08773, EC 1.14.13.-). Catalysed by 2-octaprenyl-6-methoxyphenol hydroxylase: GH975_11810.
* 2-Polyprenyl-6-methoxy-1,4-benzoquinone <=> 2-Polyprenyl-3-methyl-6-methoxy-1,4-benzoquinone. 2-Polyprenyl-6-methoxy-1,4-benzoquinone + S-Adenosyl-L-methionine <=> 2-Polyprenyl-3-methyl-6-methoxy-1,4-benzoquinone + S-Adenosyl-L-homocysteine (R08774). Catalysed by demethylmenaquinone methyltransferase / 2-methoxy-6-polyprenyl-1,4-benzoquinol methylase: ubiE.
* 2-Polyprenyl-3-methyl-6-methoxy-1,4-benzoquinone <=> 2-Polyprenyl-3-methyl-5-hydroxy-6-methoxy-1,4-benzoquinone. 2-Polyprenyl-3-methyl-6-methoxy-1,4-benzoquinone + Reduced acceptor + Oxygen <=> 2-Polyprenyl-3-methyl-5-hydroxy-6-methoxy-1,4-benzoquinone + Acceptor + H2O (R08775, EC 1.14.13.-). Catalysed by 3-demethoxyubiquinol 3-hydroxylase: coq7.
* Links Ubiquinol and Ubiquinone. 2 Ubiquinol + Oxygen + 4 H+ <=> 2 Ubiquinone + 2 H2O + 4 H+ (R11325, EC 7.1.1.7). Catalysed by cytochrome bd ubiquinol oxidase subunit I: GH975_04470; cytochrome bd ubiquinol oxidase subunit II: cydB (GH975_04475).
* meso-2,6-Diaminoheptanedioate <=> UDP-N-acetylmuramoyl-L-alanyl-gamma-D-glutamyl-meso-2,6-diaminopimelate. ATP + UDP-N-acetylmuramoyl-L-alanyl-D-glutamate + meso-2,6-Diaminoheptanedioate <=> ADP + Orthophosphate + UDP-N-acetylmuramoyl-L-alanyl-gamma-D-glutamyl-meso-2,6-diaminopimelate (R02788, EC 6.3.2.13). Catalysed by UDP-N-acetylmuramoyl-L-alanyl-D-glutamate--2,6-diaminopimelate ligase: GH975_10355.
* UDP-N-acetylmuramoyl-L-alanyl-gamma-D-glutamyl-meso-2,6-diaminopimelate <=> UDP-N-acetylmuramoyl-L-alanyl-D-glutamyl-6-carboxy-L-lysyl-D-alanyl-D-alanine. ATP + UDP-N-acetylmuramoyl-L-alanyl-gamma-D-glutamyl-meso-2,6-diaminopimelate + D-Alanyl-D-alanine <=> ADP + Orthophosphate + UDP-N-acetylmuramoyl-L-alanyl-D-glutamyl-6-carboxy-L-lysyl-D-alanyl-D-alanine (R04617, EC 6.3.2.10). Catalysed by UDP-N-acetylmuramoyl-tripeptide--D-alanyl-D-alanine ligase: murF (GH975_10350).
* UDP-N-acetylmuramoyl-L-alanyl-D-glutamyl-6-carboxy-L-lysyl-D-alanyl-D-alanine <=> Undecaprenyl-diphospho-N-acetylmuramoyl-L-alanyl-D-glutamyl-meso-2,6-diaminopimeloyl-D-alanyl-D-alanine. UDP-N-acetylmuramoyl-L-alanyl-D-glutamyl-6-carboxy-L-lysyl-D-alanyl-D-alanine + di-trans,poly-cis-Undecaprenyl phosphate <=> UMP + Undecaprenyl-diphospho-N-acetylmuramoyl-L-alanyl-D-glutamyl-meso-2,6-diaminopimeloyl-D-alanyl-D-alanine (R05630, EC 2.7.8.13). Catalysed by phospho-N-acetylmuramoyl-pentapeptide-transferase: GH975_10345.
* Undecaprenyl-diphospho-N-acetylmuramoyl-L-alanyl-D-glutamyl-meso-2,6-diaminopimeloyl-D-alanyl-D-alanine <=> Undecaprenyl-diphospho-N-acetylmuramoyl-(N-acetylglucosamine)-L-alanyl-D-glutamyl-meso-2,6-diaminopimeloyl-D-alanyl-D-alanine. Undecaprenyl-diphospho-N-acetylmuramoyl-L-alanyl-D-glutamyl-meso-2,6-diaminopimeloyl-D-alanyl-D-alanine + UDP-N-acetyl-alpha-D-glucosamine <=> Undecaprenyl-diphospho-N-acetylmuramoyl-(N-acetylglucosamine)-L-alanyl-D-glutamyl-meso-2,6-diaminopimeloyl-D-alanyl-D-alanine + UDP (R05032, EC 2.4.1.227). Catalysed by UDP-N-acetylglucosamine--N-acetylmuramyl-(pentapeptide) pyrophosphoryl-undecaprenol N-acetylglucosamine transferase: murG (GH975_10330).
* UDP-glucose <=> D-Glucose 1-phosphate. UDP-glucose + H2O <=> UMP + D-Glucose 1-phosphate (R00287, EC 3.6.1.9). Catalysed by nucleoside triphosphate diphosphatase: mazG.
* Sucrose <=> D-Glucose + D-Fructose. Sucrose + H2O <=> D-Fructose + D-Glucose (R00801, EC 3.2.1.20). Catalysed by alpha-glucosidase: GH975_02880.
* Cellobiose <=> D-Glucose. Cellobiose + H2O <=> 2 D-Glucose (R00306, EC 3.2.1.21). Catalysed by beta-glucosidase: GH975_04060.
* Cellodextrin <=> Cellobiose. Cellodextrin + (n-2) H2O <=> (n-2) D-Glucose + Cellobiose (R02887, EC 3.2.1.21). Catalysed by beta-glucosidase: GH975_04060.
* beta-D-Glucoside <=> D-Glucose. beta-D-Glucoside + H2O <=> D-Glucose + ROH (R03527, EC 3.2.1.21). Catalysed by beta-glucosidase: GH975_04060.
* D-Glucuronolactone <=> D-Glucarate. D-Glucuronolactone + NAD+ + 2 H2O <=> D-Glucarate + NADH + H+ (R02957, EC 1.2.1.3). Catalysed by aldehyde dehydrogenase (NAD+): GH975_07460.
* 5-Dehydro-4-deoxy-D-glucarate <=> 2,5-Dioxopentanoate. 5-Dehydro-4-deoxy-D-glucarate <=> 2,5-Dioxopentanoate + H2O + CO2 (R02279, EC 4.2.1.41). Catalysed by 5-dehydro-4-deoxyglucarate dehydratase: kdgD (GH975_07770).
* 2,5-Dioxopentanoate <=> 2-Oxoglutarate. 2,5-Dioxopentanoate + NAD+ + H2O <=> 2-Oxoglutarate + NADH + H+ (R11768, EC 1.2.1.-). Catalysed by alpha-ketoglutaric semialdehyde dehydrogenase: GH975_07570.
* 2-Dehydro-3-deoxy-L-arabinonate <=> 2,5-Dioxopentanoate. 2-Dehydro-3-deoxy-L-arabinonate <=> 2,5-Dioxopentanoate + H2O (R02278, EC 4.2.1.43). Catalysed by 2-keto-3-deoxy-L-arabinonate dehydratase: GH975_02685.
* O-Succinyl-L-homoserine <=> L-Homocysteine. O-Succinyl-L-homoserine + Hydrogen sulfide <=> L-Homocysteine + Succinate (R01288, EC 2.5.1.-). Catalysed by O-succinylhomoserine sulfhydrylase: GH975_03835.
* Indole-3-acetaldehyde <=> Indole-3-acetate. Indole-3-acetaldehyde + NAD+ + H2O <=> Indole-3-acetate + NADH + H+ (R02678, EC 1.2.1.3). Catalysed by aldehyde dehydrogenase (NAD+): GH975_07460.
* Nicotinate D-ribonucleotide <=> Deamino-NAD+. Deamino-NAD+ + H2O <=> AMP + Nicotinate D-ribonucleotide (R03004, EC 3.6.1.22, 3.6.1.9). Catalysed by NAD+ diphosphatase: nudC (GH975_06795); nucleoside triphosphate diphosphatase: mazG.
* Nicotinate D-ribonucleotide <=> Nicotinate D-ribonucleoside. Nicotinate D-ribonucleotide + H2O <=> Nicotinate D-ribonucleoside + Orthophosphate (R03346, EC 3.1.3.5). Catalysed by 5'/3'-nucleotidase: surE.
* NAD+ <=> NADP+. ATP + NAD+ <=> ADP + NADP+ (R00104, EC 2.7.1.23). Catalysed by NAD+ kinase: GH975_07010.
* NAD+ <=> NADP+. NADPH + NAD+ <=> NADP+ + NADH (R00112, EC 1.6.1.1). Catalysed by NAD(P) transhydrogenase: GH975_04880.
* NAD+ <=> NADP+. NADPH + NAD+ + H+ <=> NADP+ + NADH + H+ (R13176, EC 7.1.1.1). Catalysed by proton-translocating NAD(P)+ transhydrogenase subunit alpha: GH975_07060; proton-translocating NAD(P)+ transhydrogenase subunit beta: pntB (GH975_07055).
* dGDP <=> dGTP. dGTP + Pyruvate <=> dGDP + Phosphoenolpyruvate (R01858, EC 2.7.1.40). Catalysed by pyruvate kinase: pyk.
* dGDP <=> dGMP. ATP + dGMP <=> ADP + dGDP (R02090, EC 2.7.4.8). Catalysed by guanylate kinase: GH975_00965.
* dCDP <=> dCMP. ATP + dCMP <=> ADP + dCDP (R01665, EC 2.7.4.25). Catalysed by CMP/dCMP kinase: GH975_05490.
* L-Alanine <=> D-Alanine (R00401, EC 5.1.1.1). Catalysed by alanine racemase: alr (GH975_02055).
* Formate <=> CO2. Formate + NAD+ <=> H+ + CO2 + NADH (R00519, EC 1.17.1.9). Catalysed by formate dehydrogenase major subunit: GH975_01335, GH975_07630; formate dehydrogenase iron-sulfur subunit: GH975_01340, GH975_07625; formate dehydrogenase subunit delta: GH975_07640; formate dehydrogenase subunit gamma: GH975_01345, GH975_07620.
* Indole <=> L-Tryptophan. L-Serine + Indole <=> L-Tryptophan + H2O (R00674, EC 4.2.1.20). Catalysed by tryptophan synthase alpha chain: GH975_03805; tryptophan synthase beta chain: trpB.
* 3-Dehydroshikimate <=> Shikimate. Shikimate + NAD+ <=> 3-Dehydroshikimate + NADH + H+ (R06847, EC 1.1.1.24). Catalysed by quinate/shikimate dehydrogenase (NAD+): GH975_03110.
* Pyridoxal phosphate <=> Pyridoxamine phosphate. Pyridoxamine phosphate + H2O + Oxygen <=> Pyridoxal phosphate + Ammonia + Hydrogen peroxide (R00277, EC 1.4.3.5). Catalysed by pyridoxamine 5'-phosphate oxidase: pdxH.
* D-Gluconic acid <=> 6-Phospho-D-gluconate. ATP + D-Gluconic acid <=> ADP + 6-Phospho-D-gluconate (R01737, EC 2.7.1.12). Catalysed by gluconokinase: GH975_07790.
* 2-Dehydro-3-deoxy-D-gluconate <=> (4S)-4,6-Dihydroxy-2,5-dioxohexanoate. 2-Dehydro-3-deoxy-D-gluconate + NAD+ <=> (4S)-4,6-Dihydroxy-2,5-dioxohexanoate + NADH + H+ (R01542, EC 1.1.1.127). Catalysed by 2-dehydro-3-deoxy-D-gluconate 5-dehydrogenase: GH975_05095.
* Thymine <=> Thymidine. Thymidine + Orthophosphate <=> Thymine + 2-Deoxy-D-ribose 1-phosphate (R01570, EC 2.4.2.2). Catalysed by purine/pyrimidine-nucleoside phosphorylase: GH975_02495.
* Thymidine <=> dTMP. ATP + Thymidine <=> ADP + dTMP (R01567, EC 2.7.1.21). Catalysed by thymidine kinase: GH975_11550.
* dTTP <=> dTMP. dTTP + H2O <=> dTMP + Diphosphate (R11323, EC 3.6.1.9, 3.6.1.-). Catalysed by nucleoside triphosphate diphosphatase: mazG; nucleoside triphosphate pyrophosphatase: GH975_10600.
* dTMP <=> Thymine. dTMP + H2O <=> Thymine + 2-Deoxy-D-ribose 1-phosphate (R12956, EC 3.2.2.10). Catalysed by pyrimidine/purine-5'-nucleotide nucleosidase: GH975_08250.
* Thymidine <=> dTMP. dTMP + H2O <=> Thymidine + Orthophosphate (R01569, EC 3.1.3.5). Catalysed by 5'/3'-nucleotidase: surE.
* 7,8-Diaminononanoate <=> 8-Amino-7-(carboxyamino)nonanoate. 7,8-Diaminononanoate + CO2 <=> 8-Amino-7-(carboxyamino)nonanoate (R12933, EC 6.3.3.3). Catalysed by dethiobiotin synthetase: bioD.
* 3-Hydroxypimeloyl-CoA <=> 3-Oxopimeloyl-CoA. 3-Hydroxypimeloyl-CoA + NAD+ <=> 3-Oxopimeloyl-CoA + NADH + H+ (R05305, EC 1.1.1.35). Catalysed by 3-hydroxyacyl-CoA dehydrogenase / enoyl-CoA hydratase / 3-hydroxybutyryl-CoA epimerase: GH975_06645; 3-hydroxyacyl-CoA dehydrogenase / enoyl-CoA hydratase / 3-hydroxybutyryl-CoA epimerase / enoyl-CoA isomerase: fadB.
* Biotin <=> Biotinyl-5'-AMP. ATP + Biotin <=> Diphosphate + Biotinyl-5'-AMP (R01074, EC 6.3.4.15). Catalysed by BirA family transcriptional regulator, biotin operon repressor / biotin---[acetyl-CoA-carboxylase] ligase: GH975_01300, GH975_09970.
* Biotinyl-5'-AMP <=> Holo-[carboxylase]. Biotinyl-5'-AMP + Apo-[carboxylase] <=> AMP + Holo-[carboxylase] (R05145, EC 6.3.4.15). Catalysed by BirA family transcriptional regulator, biotin operon repressor / biotin---[acetyl-CoA-carboxylase] ligase: GH975_01300, GH975_09970.
* (S)-Ureidoglycolate <=> Urea. (S)-Ureidoglycolate <=> Glyoxylate + Urea (R00776, EC 4.3.2.3). Catalysed by ureidoglycolate lyase: GH975_02900.
* Urea <=> HCO3-. Urea + 2 H2O <=> HCO3- + 2 Ammonia (R13420, EC 3.5.1.5). Catalysed by urease subunit alpha: ureC (GH975_03015); urease subunit beta: GH975_03020; urease subunit gamma: ureA (GH975_03025).
* HCO3- <=> CO2. HCO3- + H+ <=> CO2 + H2O (R10092, EC 4.2.1.1). Catalysed by carbonic anhydrase: GH975_07035.
* Maltose <=> D-Glucose. Maltose + H2O <=> 2 D-Glucose (R00028, EC 3.2.1.20). Catalysed by alpha-glucosidase: GH975_02880.
* S-Adenosyl-L-homocysteine <=> S-Inosyl-L-homocysteine. S-Adenosyl-L-homocysteine + H2O <=> S-Inosyl-L-homocysteine + Ammonia (R00193, EC 3.5.4.28). Catalysed by 5-methylthioadenosine/S-adenosylhomocysteine deaminase: GH975_05465.
* 4a-Hydroxytetrahydrobiopterin <=> Dihydrobiopterin. 4a-Hydroxytetrahydrobiopterin <=> Dihydrobiopterin + H2O (R04734, EC 4.2.1.96). Catalysed by 4a-hydroxytetrahydrobiopterin dehydratase: GH975_09615.
* Tetrahydrobiopterin <=> 7,8-Dihydrobiopterin. Tetrahydrobiopterin + NADP+ <=> 7,8-Dihydrobiopterin + NADPH + H+ (R11765, EC 1.5.1.3). Catalysed by dihydrofolate reductase: GH975_00445.
* O-Acetyl-L-serine <=> S-Sulfo-L-cysteine. O-Acetyl-L-serine + Thiosulfate <=> S-Sulfo-L-cysteine + Acetate (R03132, EC 2.5.1.144). Catalysed by S-sulfo-L-cysteine synthase (O-acetyl-L-serine-dependent): cysM (GH975_07130).
* Naringenin <=> Naringenin 7-O-beta-D-glucoside. Naringenin 7-O-beta-D-glucoside + H2O <=> Naringenin + beta-D-Glucose (R13081, EC 3.2.1.21). Catalysed by beta-glucosidase: GH975_04060.
* (2R)-3-Sulfolactate <=> 3-Sulfopyruvate. (2R)-3-Sulfolactate + NADP+ <=> 3-Sulfopyruvate + NADPH + H+ (R07137, EC 1.1.1.338). Catalysed by (2R)-3-sulfolactate dehydrogenase (NADP+): GH975_02520.
* (S)-4-Hydroxymandelonitrile <=> Dhurrin. Dhurrin + H2O <=> (S)-4-Hydroxymandelonitrile + beta-D-Glucose (R10035, EC 3.2.1.21). Catalysed by beta-glucosidase: GH975_04060.
* Reduced FMN <=> Prenylated FMNH2. Dimethylallyl phosphate + Reduced FMN <=> Prenylated FMNH2 + Orthophosphate (R11225, EC 2.5.1.129). Catalysed by flavin prenyltransferase: GH975_10915.
* S-(Hydroxymethyl)glutathione <=> S-Formylglutathione. S-(Hydroxymethyl)glutathione + NAD+ <=> S-Formylglutathione + NADH + H+ (R06983, EC 1.1.1.284). Catalysed by S-(hydroxymethyl)glutathione dehydrogenase / alcohol dehydrogenase: GH975_07405.
* S-Formylglutathione <=> Formate. S-Formylglutathione + H2O <=> Formate + Glutathione (R00527, EC 3.1.2.12). Catalysed by S-formylglutathione hydrolase: fghA (GH975_07410).
* N-Methyl-L-glutamate <=> Formaldehyde. N-Methyl-L-glutamate + Acceptor + H2O <=> L-Glutamate + Formaldehyde + Reduced acceptor (R00609, EC 1.5.99.5). Catalysed by methylglutamate dehydrogenase subunit A: GH975_07600; methylglutamate dehydrogenase subunit B: GH975_07595; methylglutamate dehydrogenase subunit C: GH975_07590; methylglutamate dehydrogenase subunit D: GH975_07585.
* D-Galacturonate <=> D-Galactaro-1,5-lactone. D-Galacturonate + NAD+ <=> D-Galactaro-1,5-lactone + NADH + H+ (R10841, EC 1.1.1.203). Catalysed by uronate dehydrogenase: GH975_07780.
* D-Galactaro-1,4-lactone <=> 5-Dehydro-4-deoxy-D-glucarate (R10847, EC 5.5.1.27). Catalysed by D-galactarolactone cycloisomerase: GH975_04805, GH975_07765.
* Molybdoenzyme molybdenum cofactor <=> Guanylyl molybdenum cofactor. Molybdoenzyme molybdenum cofactor + GTP <=> Guanylyl molybdenum cofactor + Diphosphate (R11581, EC 2.7.7.77). Catalysed by molybdenum cofactor guanylyltransferase: mobA (GH975_01280).
* 5-Oxoproline <=> L-Glutamate. ATP + 5-Oxoproline + 2 H2O <=> ADP + Orthophosphate + L-Glutamate (R00251, EC 3.5.2.9). Catalysed by 5-oxoprolinase (ATP-hydrolysing) subunit A: pxpA (GH975_07385); 5-oxoprolinase (ATP-hydrolysing) subunit C: GH975_08815.
* Propanoate <=> Propanoyl-CoA. ATP + Propanoate + CoA <=> AMP + Diphosphate + Propanoyl-CoA (R00925, EC 6.2.1.1, 6.2.1.17). Catalysed by acetyl-CoA synthetase: acs; propionyl-CoA synthetase: GH975_05315.
* Propanoate <=> Propanoyl phosphate. ATP + Propanoate <=> ADP + Propanoyl phosphate (R01353, EC 2.7.2.1). Catalysed by acetate kinase: GH975_03150.
* D-Tagatose 6-phosphate <=> D-Tagatose 1,6-bisphosphate. D-Tagatose 6-phosphate + ATP <=> D-Tagatose 1,6-bisphosphate + ADP (R03236, EC 2.7.1.11). Catalysed by ATP-dependent phosphofructokinase / diphosphate-dependent phosphofructokinase: GH975_10920.
* myo-Inositol 4-phosphate <=> myo-Inositol. myo-Inositol 4-phosphate + H2O <=> myo-Inositol + Orthophosphate (R01186, EC 3.1.3.25). Catalysed by myo-inositol-1(or 4)-monophosphatase: GH975_03655, GH975_08090.
* 4-Aminobutyraldehyde <=> 4-Aminobutanoate. 4-Aminobutyraldehyde + NADP+ + H2O <=> 4-Aminobutanoate + NADPH + H+ (R01986, EC 1.2.1.3). Catalysed by aldehyde dehydrogenase (NAD+): GH975_07460.
* 4-Aminobutyraldehyde <=> 4-Aminobutanoate. 4-Aminobutyraldehyde + NAD+ + H2O <=> 4-Aminobutanoate + NADH + H+ (R02549, EC 1.2.1.3). Catalysed by aldehyde dehydrogenase (NAD+): GH975_07460.
* Putrescine <=> N-Acetylputrescine. Acetyl-CoA + Putrescine <=> CoA + N-Acetylputrescine (R01154, EC 2.3.1.57). Catalysed by diamine N-acetyltransferase: speG (GH975_05730).
* Agmatine <=> N1-[(S)-3-amino-3-carboxypropyl]agmatine. N1-[(S)-3-amino-3-carboxypropyl]agmatine + NADP+ + H2O <=> Agmatine + L-Aspartate 4-semialdehyde + NADPH + H+ (R13291, EC 1.5.1.55). Catalysed by carboxyaminopropylagmatine dehydrogenase: GH975_11525.
* N1-[(S)-3-amino-3-carboxypropyl]agmatine <=> N1-(3-Aminopropyl)agmatine. N1-[(S)-3-amino-3-carboxypropyl]agmatine <=> N1-(3-Aminopropyl)agmatine + CO2 (R13284, EC 4.1.1.127). Catalysed by carboxyaminopropylagmatine decarboxylase: nspC (GH975_11520).
* 3,4-Dihydroxymandelaldehyde <=> 3,4-Dihydroxyphenylethyleneglycol. 3,4-Dihydroxyphenylethyleneglycol + NAD+ <=> 3,4-Dihydroxymandelaldehyde + NADH + H+ (R04880, EC 1.1.1.1). Catalysed by S-(hydroxymethyl)glutathione dehydrogenase / alcohol dehydrogenase: GH975_07405.
* L-Glutamate 5-semialdehyde <=> L-Glutamate. L-Glutamate 5-semialdehyde + NAD+ + H2O <=> L-Glutamate + NADH + H+ (R00245, EC 1.2.1.88). Catalysed by RHH-type transcriptional regulator, proline utilization regulon repressor / proline dehydrogenase / delta 1-pyrroline-5-carboxylate dehydrogenase: GH975_11950.
* 3'-Phosphoadenylyl sulfate <=> Adenylyl sulfate. 3'-Phosphoadenylyl sulfate + H2O <=> Adenylyl sulfate + Orthophosphate (R00508, EC 3.1.3.7). Catalysed by 3'(2'), 5'-bisphosphate nucleotidase: GH975_01865.
* Parapyruvate <=> Pyruvate. Parapyruvate <=> 2 Pyruvate (R00008, EC 4.1.3.17). Catalysed by 4-hydroxy-4-methyl-2-oxoglutarate aldolase: GH975_02665.
